Escherichia_29 (cgj-tang/MAMBO_MCMC_run): Chloroalkane and chloroalkene degradation
Organism: Escherichia coli MS 115-1
3 reactions and 7 genes.
The model file names no subsystems; reactions are grouped by the subsystem or pathway that their identifiers have in BiGG, VMH, KEGG or MetaCyc, so a group may be only a fragment of its pathway.

reaction | equation | compartment | EC | gene rule | PMID
trans-3-Chloro-2-propene-1-ol:NAD+ oxidoreductase | NAD + trans-3-Chloro-2-propene-1-ol <-> NADH + H+ + 3-Chloroallyl aldehyde | cytosol_0 | 1.1.1.1 | (fig|749537.3.peg.237) or (fig|749537.3.peg.2518) or (fig|749537.3.peg.790) or (fig|749537.3.peg.3929) or (fig|749537.3.peg.3288) | -
cis-3-Chloro-2-propene-1-ol:NAD+ oxidoreductase | NAD + cis-3-Chloro-2-propene-1-ol <-> NADH + H+ + cis-3-Chloroallyl aldehyde | cytosol_0 | 1.1.1.1 | (fig|749537.3.peg.237) or (fig|749537.3.peg.2518) or (fig|749537.3.peg.790) or (fig|749537.3.peg.3288) or (fig|749537.3.peg.3929) | -
dichloromethane chloride lyase adding H2O chloride hydrolysing formaldehyde forming | H2O + Dichloromethane <-> Formaldehyde + 2 H+ + 2 Cl- | cytosol_0 | 4.5.1.3 | (fig|749537.3.peg.4844) or (fig|749537.3.peg.1179) | -

Genes: fig|749537.3.peg.237, fig|749537.3.peg.2518, fig|749537.3.peg.790, fig|749537.3.peg.3929, fig|749537.3.peg.3288, fig|749537.3.peg.4844, fig|749537.3.peg.1179